AGORA2 Salmonella enterica subsp enterica serovar Enteritidis str 648905 5 18: Fluorobenzoate degradation
Organism: Salmonella enterica subsp enterica serovar Enteritidis str 648905 5 18
3 reactions and 1 gene.

1. 3-fluorocyclohexadiene-cis,cis-1,2-diol-1-carboxylate:NAD+oxidoreductase (decarboxylating)
   3-Fluorocyclohexadiene-cis,cis-1,2-diol-1-carboxylate + Nicotinamide adenine dinucleotide → 3-Fluorocatechol + Carbon dioxide + Nicotinamide adenine dinucleotide - reduced  (cytosol)
   Genes: WP_000752163.1

2. 4-fluorocyclohexadiene-cis,cis-1,2-diol-1-carboxylate:NAD+oxidoreductase (decarboxylating)
   4-Fluorocyclohexadiene-cis,cis-1,2-diol-1-carboxylate + Nicotinamide adenine dinucleotide ⇌ 4-Fluorocatechol + Carbon dioxide + Nicotinamide adenine dinucleotide - reduced  (cytosol)
   Genes: WP_000752163.1

3. 5-Fluorocyclohexadiene-cis,cis-1,2-diol-1-carboxylate:NAD+oxidoreductase (decarboxylating)
   5-Fluorocyclohexadiene-cis,cis-1,2-diol-1-carboxylate + Nicotinamide adenine dinucleotide ⇌ 4-Fluorocatechol + Carbon dioxide + Nicotinamide adenine dinucleotide - reduced  (cytosol)
   Genes: WP_000752163.1